Carbon metabolism - Mesorhizobium sp. NBSH29
KEGG pathway mesn01200
Organism: Mesorhizobium sp. NBSH29
Genes are placed on KEGG's reference pathway by orthology. The organism may not use every step.
Only part of this genome's gene assignments is listed here.
Class: Pathway map

Pentose phosphate pathway, oxidative phase, glucose-6P => ribulose-5P (module M00006, partly present)
Step 1: beta-D-Glucose 6-phosphate => D-Glucono-1,5-lactone 6-phosphate. Reaction R02736 or R10907.
Step 2: D-Glucono-1,5-lactone 6-phosphate => 6-Phospho-D-gluconate. Reaction R02035.
Step 3: 6-Phospho-D-gluconate => D-Ribulose 5-phosphate. 6-Phospho-D-gluconate + NADP+ <=> D-Ribulose 5-phosphate + CO2 + NADPH + H+ (R01528, EC 1.1.1.44). Catalysed by 6-phosphogluconate dehydrogenase: gndA (GA830_06605). Alternatively: 6-Phospho-D-gluconate + NAD+ <=> D-Ribulose 5-phosphate + CO2 + NADH + H+ (R10221, EC 1.1.1.343). Catalysed by 6-phosphogluconate dehydrogenase: gndA.

Further reactions
- Acetyl-CoA => Malonyl-CoA. ATP + Acetyl-CoA + HCO3- <=> ADP + Orthophosphate + Malonyl-CoA (R00742, EC 6.4.1.2). Catalysed by acetyl-CoA carboxylase, biotin carboxylase subunit: accC (GA830_14720).
- (R)-Methylmalonyl-CoA <=> Succinyl-CoA (R00833, EC 5.4.99.2). Catalysed by methylmalonyl-CoA mutase: scpA (GA830_10760).
- Succinate <=> Fumarate. Quinone + Succinate <=> Hydroquinone + Fumarate (R02164, EC 1.3.5.1). Catalysed by succinate dehydrogenase iron-sulfur subunit: sdhB (GA830_04335).
- Fumarate <=> (S)-Malate. (S)-Malate <=> Fumarate + H2O (R01082, EC 4.2.1.2). Catalysed by fumarate hydratase, class II: fumC (GA830_08880).
- Succinate <=> Succinyl-CoA. ATP + Succinate + CoA <=> ADP + Orthophosphate + Succinyl-CoA (R00405, EC 6.2.1.5). Catalysed by succinyl-CoA synthetase alpha subunit: sucD (GA830_04205); succinyl-CoA synthetase beta subunit: sucC (GA830_04200).
- 3-Phospho-D-glyceroyl phosphate <=> D-Glyceraldehyde 3-phosphate. D-Glyceraldehyde 3-phosphate + Orthophosphate + NAD+ <=> 3-Phospho-D-glyceroyl phosphate + NADH + H+ (R01061, EC 1.2.1.12). Catalysed by glyceraldehyde 3-phosphate dehydrogenase (phosphorylating): gap (GA830_03780).
- Pyruvate => Oxaloacetate. ATP + Pyruvate + HCO3- <=> ADP + Orthophosphate + Oxaloacetate (R00344, EC 6.4.1.1). Catalysed by pyruvate carboxylase: pyc (GA830_03565).
- 3-Phospho-D-glycerate <=> 2-Phospho-D-glycerate. 2-Phospho-D-glycerate <=> 3-Phospho-D-glycerate (R01518, EC 5.4.2.11). Catalysed by 2,3-bisphosphoglycerate-dependent phosphoglycerate mutase: GA830_05660.
- Phosphoenolpyruvate => Pyruvate. ATP + Pyruvate <=> ADP + Phosphoenolpyruvate (R00200, EC 2.7.1.40). Catalysed by pyruvate kinase: pyk (GA830_03060).
- Glycine => Ammonia. Glycine + Tetrahydrofolate + NAD+ <=> 5,10-Methylenetetrahydrofolate + Ammonia + CO2 + NADH + H+ (R01221, EC 1.4.1.27). Catalysed by glycine cleavage system T protein (aminomethyltransferase): gcvT (GA830_13250).
- Acetate => Acetyl-CoA. ATP + Acetate + CoA <=> AMP + Diphosphate + Acetyl-CoA (R00235, EC 6.2.1.1). Catalysed by acetyl-CoA synthetase: acs (GA830_03245).
- 10-Formyltetrahydrofolate => 5,10-Methenyltetrahydrofolate. 5,10-Methenyltetrahydrofolate + H2O <=> 10-Formyltetrahydrofolate + H+ (R01655, EC 3.5.4.9). Catalysed by methylenetetrahydrofolate dehydrogenase (NADP+) / methenyltetrahydrofolate cyclohydrolase: folD (GA830_08575).
- 5,10-Methenyltetrahydrofolate => 5,10-Methylenetetrahydrofolate. 5,10-Methylenetetrahydrofolate + NADP+ <=> 5,10-Methenyltetrahydrofolate + NADPH (R01220, EC 1.5.1.5). Catalysed by methylenetetrahydrofolate dehydrogenase (NADP+) / methenyltetrahydrofolate cyclohydrolase: folD.
- 3-Oxopropanoate => Acetyl-CoA. 3-Oxopropanoate + CoA + NAD+ <=> Acetyl-CoA + CO2 + NADH + H+ (R00705, EC 1.2.1.18, 1.2.1.27). Catalysed by malonate-semialdehyde dehydrogenase (acetylating) / methylmalonate-semialdehyde dehydrogenase: mmsA (GA830_03620).
- 3-Oxopropanoate => Acetyl-CoA. 3-Oxopropanoate + CoA + NADP+ <=> Acetyl-CoA + CO2 + NADPH + H+ (R00706, EC 1.2.1.18). Catalysed by malonate-semialdehyde dehydrogenase (acetylating) / methylmalonate-semialdehyde dehydrogenase: mmsA.
- Trimethylamine => 2-(Methylthio)ethanesulfonate. Trimethylamine + Coenzyme M <=> 2-(Methylthio)ethanesulfonate + Dimethylamine (R09124, EC 2.1.1.250). Catalysed by trimethylamine---corrinoid protein Co-methyltransferase: GA830_09080, GA830_15950, GA830_16000.
- [Protein]-S8-aminomethyldihydrolipoyllysine + Tetrahydrofolate <=> Dihydrolipoylprotein + 5,10-Methylenetetrahydrofolate + Ammonia (R04125, EC 2.1.2.10). Catalysed by glycine cleavage system T protein (aminomethyltransferase): gcvT.
- L-Serine => O-Acetyl-L-serine. L-Serine + Acetyl-CoA <=> O-Acetyl-L-serine + CoA (R00586, EC 2.3.1.30). Catalysed by serine O-acetyltransferase: cysE (GA830_14790).
- D-Ribose 5-phosphate <=> 5-Phospho-alpha-D-ribose 1-diphosphate. ATP + D-Ribose 5-phosphate <=> AMP + 5-Phospho-alpha-D-ribose 1-diphosphate (R01049, EC 2.7.6.1). Catalysed by ribose-phosphate pyrophosphokinase: prs (GA830_17965).
- Isocitrate => Glyoxylate. Isocitrate <=> Succinate + Glyoxylate (R00479, EC 4.1.3.1). Catalysed by isocitrate/methylisocitrate lyase: aceA (GA830_08670).
- 2-Oxoglutarate => Succinyl-CoA. 2-Oxoglutarate + CoA + NAD+ <=> Succinyl-CoA + CO2 + NADH + H+ (R08549, EC 1.2.1.105). Catalysed by 2-oxoglutarate dehydrogenase E2 component (dihydrolipoamide succinyltransferase): odhB (GA830_04215).

Modules complete in this genome
- PRPP biosynthesis, ribose-5P => PRPP (M00005)
